oleate biosynthesis IV (anaerobic) in Eshraghiella crossota DSM 2876
Subsystem of Generated by homology with MetaCyc database (JunGeng/Microbiota-D3), a genome-scale metabolic model of Eshraghiella crossota DSM 2876. It holds 3 reactions and 1 gene.

1. (2E,5Z)-tetradeca-2,5-dienoyl-[acp] reductase (RXN-16620), EC 1.3.1.9
   2E-5Z-tetradeca-2-5-dienoyl-ACPs + NADH + H+ -> 5Z-tetradec-5-enoyl-ACPs + NAD+  (system)
   Genes: fabK [WP_005601508.1]

2. (2E,7Z)-hexadeca-2,7-dienoyl-[acp] (RXN-16624), EC 1.3.1.9
   2E-7Z-hexadeca-2-7-dienoyl-ACPs + NADH + H+ -> 7Z-hexadec-7-enoyl-ACPs + NAD+  (system)
   Genes: fabK [WP_005601508.1]

3. (2E,9Z)-octadeca-2,9-dienoyl-[acp] reductase (RXN-16628), EC 1.3.1.9
   2E-9Z-octadeca-2-9-dienoyl-ACPs + NADH + H+ -> NAD+ + O-(S-(9Z)-octadecenoylpantetheine-4'-phosphoryl)-L-serine residue  (system)
   Genes: fabK [WP_005601508.1]